One subsystem of 867914.5 (emmamglass/PATHGENN), a genome-scale metabolic model of Staphylococcus aureus LAC: 4 reactions and 1 gene.
The model file names no subsystems; reactions are grouped by the subsystem or pathway that their identifiers have in BiGG, VMH, KEGG or MetaCyc, so a group may be only a fragment of its pathway.
Gene identifiers with a prefix, such as cbb:CLD_2374, appear to be sequence matches in KEGG and can belong to other species.

1. Glycochenodeoxycholate amidohydrolase, EC 3.5.1.24
   Glycochenodeoxycholate + H2O <-> Chenodiol + Glycine  (cytosol)
   Genes: cbb:CLD_2374

2. Glycocholate amidohydrolase, EC 3.5.1.24
   Glycocholate + H2O <-> Cholate + Glycine  (cytosol)
   Genes: cbb:CLD_2374

3. Taurocholate amidohydrolase, EC 3.5.1.24
   Taurocholate + H2O <-> Taurine + Cholate  (cytosol)
   Genes: cbb:CLD_2374

4. chenodeoxycholoyltaurine amidohydrolase, EC 3.5.1.24, 3.5.1.74
   Taurochenodeoxycholate + H2O <-> Taurine + Chenodiol  (cytosol)
   Genes: cbb:CLD_2374

Subsystem: Primary bile acid biosynthesis